# Cardiolipin Biosynthesis CL(a-13:0/i-19:0/18:2(9Z,11Z)/i-22:0)[rac] (SMP0523835)

Organism: Mus musculus
Category: Metabolite Pathway / Metabolic

## Summary
Cardiolipin (CL) is an important component of the inner mitochondrial membrane where it constitutes about 20% of the total lipid composition. It is essential for the optimal function of numerous enzymes that are involved in mitochondrial energy metabolism (Wikipedia). Cardiolipin biosynthesis occurs mainly in the mitochondria, but there also exists an alternative synthesis route for CDP-diacylglycerol that takes place in the endoplasmic reticulum. This second route may supplement this pathway. All membrane-localized enzymes are coloured dark green in the image. First, dihydroxyacetone phosphate (or glycerone phosphate) from glycolysis is used by the cytosolic enzyme glycerol-3-phosphate dehydrogenase [NAD(+)] to synthesize sn-glycerol 3-phosphate. Second, the mitochondrial outer membrane enzyme glycerol-3-phosphate acyltransferase esterifies an acyl-group to the sn-1 position of sn-glycerol 3-phosphate to form 1-acyl-sn-glycerol 3-phosphate (lysophosphatidic acid or LPA). Third, the enzyme 1-acyl-sn-glycerol-3-phosphate acyltransferase converts LPA into phosphatidic acid (PA or 1,2-diacyl-sn-glycerol 3-phosphate) by esterifying an acyl-group to the sn-2 position of the glycerol backbone. PA is then transferred to the inner mitochondrial membrane to continue cardiolipin synthesis. Fourth, magnesium-dependent phosphatidate cytidylyltransferase catalyzes the conversion of PA into CDP-diacylglycerol. Fifth, CDP-diacylglycerol--glycerol-3-phosphate 3-phosphatidyltransferase synthesizes phosphatidylglycerophosphate (PGP). Sixth, phosphatidylglycerophosphatase and protein-tyrosine phosphatase dephosphorylates PGP to form phosphatidylglycerol (PG). Last, cardiolipin synthase catalyzes the synthesis of cardiolipin by transferring a phosphatidyl group from a second CDP-diacylglycerol to PG. It requires a divalent metal cation cofactor.

## References
PMID 3027100, PMID 3755721, PMID 3015943, PMID 1721057, PMID 16682971, PMID 16141072